Butanoate Metabolism in Streptomyces coelicolor A3(2)
Subsystem of sco_target_model_sco_complete (kaist-sbml/gem), a genome-scale metabolic model of Streptomyces coelicolor A3(2). It holds 3 reactions and 9 genes.

reaction | equation | compartment | EC | gene rule | PMID
(R)-3-Hydroxybutanoate:NAD+ oxidoreductase | (R)-3-Hydroxybutanoate + NAD+ ⇌ NADH + H+ + Acetoacetate | cytoplasm | 1.1.1.30 | SCO1012 | -
Acetoacetyl-CoA:acetate CoA-transferase | ATP + Acetoacetate + CoA → Diphosphate + Acetoacetyl-CoA + AMP | cytoplasm | - | SCO3563 or SCO1393 | -
isobutyryl-CoA mutase (irreversible) | Isobutyryl-CoA → Butanoyl-CoA | cytoplasm | - | (SCO4800 and SCO6833 and SCO6472 and SCO5415 and SCO6832 and SCO4869 and SCO6472) or SCO4800 or SCO6833 | -